Pathway: Biosynthesis of amino acids - Cruoricaptor ignavus
KEGG pathway civ01230
Organism: Cruoricaptor ignavus (Prokaryotes > Bacteria > Bacteroidota > Cruoricaptor)
Projected from a reference pathway through KEGG orthologs, so not all of it need apply to this organism.
Only part of this genome's gene assignments is listed here.
Class: Pathway map

This map presents a modular architecture of the biosynthesis pathways of twenty amino acids, which may be viewed as consisting of the core part and its extensions. The core part is the KEGG module for conversion of three-carbon compounds from glyceraldehyde-3P to pyruvate, together with the pathways around serine and glycine. This KEGG module is the most conserved one in the KEGG MODULE database and is found in almost all the completely sequenced genomes. The extensions are the pathways containing the reaction modules RM001, RM033, RM032, and RM002 for biosynthesis of branched-chain amino acids (left) and basic amino acids (bottom), and the pathways for biosynthesis of histidine and aromatic amino acids (top right). It is interesting to note that the so-called essential amino acids that cannot be synthesized in human and other organisms generally appear in these extensions. Furthermore, the bottom extension of basic amino acids appears to be most divergent containing multiple pathways for lysine biosynthesis and multiple gene sets for arginine biosynthesis.

## Glycolysis, core module involving three-carbon compounds (module M00002, complete in this genome)
1. Glycerone phosphate <=> D-Glyceraldehyde 3-phosphate. D-Glyceraldehyde 3-phosphate <=> Glycerone phosphate (R01015, EC 5.3.1.1). Catalysed by triosephosphate isomerase (TIM): IMZ16_03025.
2. D-Glyceraldehyde 3-phosphate <=> 3-Phospho-D-glyceroyl phosphate. D-Glyceraldehyde 3-phosphate + Orthophosphate + NAD+ <=> 3-Phospho-D-glyceroyl phosphate + NADH + H+ (R01061, EC 1.2.1.12). Catalysed by glyceraldehyde 3-phosphate dehydrogenase (phosphorylating): gap (IMZ16_08765).
3. 3-Phospho-D-glyceroyl phosphate <=> 3-Phospho-D-glycerate. ATP + 3-Phospho-D-glycerate <=> ADP + 3-Phospho-D-glyceroyl phosphate (R01512, EC 2.7.2.3). Catalysed by phosphoglycerate kinase: IMZ16_06470.
4. 3-Phospho-D-glycerate <=> 2-Phospho-D-glycerate. 2-Phospho-D-glycerate <=> 3-Phospho-D-glycerate (R01518, EC 5.4.2.12). Catalysed by 2,3-bisphosphoglycerate-independent phosphoglycerate mutase: IMZ16_00445.
5. 2-Phospho-D-glycerate <=> Phosphoenolpyruvate. 2-Phospho-D-glycerate <=> Phosphoenolpyruvate + H2O (R00658, EC 4.2.1.11). Catalysed by enolase 1/2/3: eno (IMZ16_05160).
6. Phosphoenolpyruvate => Pyruvate. ATP + Pyruvate <=> ADP + Phosphoenolpyruvate (R00200, EC 2.7.1.40). Catalysed by pyruvate kinase: pyk (IMZ16_04785).

## Pentose phosphate pathway, non-oxidative phase, fructose-6P => ribose-5P (module M00007, complete in this genome)
1. D-Fructose 6-phosphate + D-Glyceraldehyde 3-phosphate <=> D-Erythrose 4-phosphate + D-Xylulose 5-phosphate (R01067, EC 2.2.1.1). Catalysed by transketolase: IMZ16_03800, IMZ16_03805.
2. D-Erythrose 4-phosphate + D-Fructose 6-phosphate <=> Sedoheptulose 7-phosphate + D-Glyceraldehyde 3-phosphate. Sedoheptulose 7-phosphate + D-Glyceraldehyde 3-phosphate <=> D-Erythrose 4-phosphate + D-Fructose 6-phosphate (R08575, EC 2.2.1.2). Catalysed by transaldolase: fsa (IMZ16_01225).
3. Sedoheptulose 7-phosphate + D-Glyceraldehyde 3-phosphate <=> D-Ribose 5-phosphate + D-Xylulose 5-phosphate (R01641, EC 2.2.1.1). Catalysed by transketolase: IMZ16_03800, IMZ16_03805.
4. D-Xylulose 5-phosphate <=> D-Ribulose 5-phosphate. D-Ribulose 5-phosphate <=> D-Xylulose 5-phosphate (R01529, EC 5.1.3.1). Catalysed by ribulose-phosphate 3-epimerase: IMZ16_00845.
5. D-Ribulose 5-phosphate <=> D-Ribose 5-phosphate. D-Ribose 5-phosphate <=> D-Ribulose 5-phosphate (R01056, EC 5.3.1.6). Catalysed by ribose 5-phosphate isomerase B: IMZ16_06465.

## Citrate cycle, first carbon oxidation, oxaloacetate => 2-oxoglutarate (module M00010, complete in this genome)
1. Oxaloacetate + Acetyl-CoA => Citrate. Citrate + CoA <=> Acetyl-CoA + H2O + Oxaloacetate (R00351, EC 2.3.3.1). Catalysed by citrate synthase: IMZ16_05155.
2. Citrate => Isocitrate. Citrate <=> cis-Aconitate + H2O (R01325, EC 4.2.1.3). Catalysed by aconitate hydratase: IMZ16_05750. Then: Isocitrate <=> cis-Aconitate + H2O (R01900, EC 4.2.1.3). Catalysed by aconitate hydratase: IMZ16_05750. Alternatively: Citrate <=> Isocitrate (R01324, EC 4.2.1.3). Catalysed by aconitate hydratase: IMZ16_05750.
3. Isocitrate => 2-Oxoglutarate. Isocitrate + NADP+ <=> Oxalosuccinate + NADPH + H+ (R01899, EC 1.1.1.42). Catalysed by isocitrate dehydrogenase: IMZ16_01460. Then: Oxalosuccinate <=> 2-Oxoglutarate + CO2 (R00268, EC 1.1.1.42). Catalysed by isocitrate dehydrogenase: IMZ16_01460. Alternatively: Isocitrate + NADP+ <=> 2-Oxoglutarate + CO2 + NADPH + H+ (R00267, EC 1.1.1.42). Catalysed by isocitrate dehydrogenase: IMZ16_01460.

## Lysine biosynthesis, succinyl-DAP pathway, aspartate => lysine (module M00016, partly present)
1. L-Aspartate => 4-Phospho-L-aspartate. ATP + L-Aspartate <=> ADP + 4-Phospho-L-aspartate (R00480, EC 2.7.2.4). Catalysed by aspartate kinase: IMZ16_03620.
2. 4-Phospho-L-aspartate => L-Aspartate 4-semialdehyde. L-Aspartate 4-semialdehyde + Orthophosphate + NADP+ <=> 4-Phospho-L-aspartate + NADPH + H+ (R02291, EC 1.2.1.11). Catalysed by aspartate-semialdehyde dehydrogenase: IMZ16_07205.
3. L-Aspartate 4-semialdehyde => (2S,4S)-4-Hydroxy-2,3,4,5-tetrahydrodipicolinate. L-Aspartate 4-semialdehyde + Pyruvate <=> (2S,4S)-4-Hydroxy-2,3,4,5-tetrahydrodipicolinate + H2O (R10147, EC 4.3.3.7). Catalysed by 4-hydroxy-tetrahydrodipicolinate synthase: IMZ16_08360.
4. (2S,4S)-4-Hydroxy-2,3,4,5-tetrahydrodipicolinate => 2,3,4,5-Tetrahydrodipicolinate. 2,3,4,5-Tetrahydrodipicolinate + NAD+ + H2O <=> (2S,4S)-4-Hydroxy-2,3,4,5-tetrahydrodipicolinate + NADH + H+ (R04198, EC 1.17.1.8). Catalysed by 4-hydroxy-tetrahydrodipicolinate reductase: dapB (IMZ16_01990). Alternatively: 2,3,4,5-Tetrahydrodipicolinate + NADP+ + H2O <=> (2S,4S)-4-Hydroxy-2,3,4,5-tetrahydrodipicolinate + NADPH + H+ (R04199, EC 1.17.1.8). Catalysed by 4-hydroxy-tetrahydrodipicolinate reductase: dapB.
5. 2,3,4,5-Tetrahydrodipicolinate => N-Succinyl-2-L-amino-6-oxoheptanedioate. Succinyl-CoA + 2,3,4,5-Tetrahydrodipicolinate + H2O <=> CoA + N-Succinyl-2-L-amino-6-oxoheptanedioate (R04365, EC 2.3.1.117). Catalysed by 2,3,4,5-tetrahydropyridine-2,6-dicarboxylate N-succinyltransferase: IMZ16_00745.
6. N-Succinyl-2-L-amino-6-oxoheptanedioate => N-Succinyl-LL-2,6-diaminoheptanedioate. N-Succinyl-LL-2,6-diaminoheptanedioate + 2-Oxoglutarate <=> N-Succinyl-2-L-amino-6-oxoheptanedioate + L-Glutamate (R04475, EC 2.6.1.17). Catalysed by acetylornithine/N-succinyldiaminopimelate aminotransferase: IMZ16_08895.
7. N-Succinyl-LL-2,6-diaminoheptanedioate => LL-2,6-Diaminoheptanedioate. Reaction R02734.
8. LL-2,6-Diaminoheptanedioate <=> meso-2,6-Diaminoheptanedioate (R02735, EC 5.1.1.7). Catalysed by diaminopimelate epimerase: IMZ16_00670.
9. meso-2,6-Diaminoheptanedioate => L-Lysine. Reaction R00451.

## Shikimate pathway, phosphoenolpyruvate + erythrose-4P => chorismate (module M00022, partly present)
1. Phosphoenolpyruvate + D-Erythrose 4-phosphate => 2-Dehydro-3-deoxy-D-arabino-heptonate 7-phosphate. Reaction R01826.
2. 2-Dehydro-3-deoxy-D-arabino-heptonate 7-phosphate => 3-Dehydroquinate. 2-Dehydro-3-deoxy-D-arabino-heptonate 7-phosphate <=> 3-Dehydroquinate + Orthophosphate (R03083, EC 4.2.3.4). Catalysed by 3-dehydroquinate synthase: aroB (IMZ16_00575).
3. 3-Dehydroquinate => 3-Dehydroshikimate. 3-Dehydroquinate <=> 3-Dehydroshikimate + H2O (R03084, EC 4.2.1.10). Catalysed by 3-dehydroquinate dehydratase II: aroQ (IMZ16_07635).
4. 3-Dehydroshikimate => Shikimate. Reaction R02413.
5. Shikimate => Shikimate 3-phosphate. ATP + Shikimate <=> ADP + Shikimate 3-phosphate (R02412, EC 2.7.1.71). Catalysed by shikimate kinase: IMZ16_08420.
6. Shikimate 3-phosphate => 5-O-(1-Carboxyvinyl)-3-phosphoshikimate. Phosphoenolpyruvate + Shikimate 3-phosphate <=> Orthophosphate + 5-O-(1-Carboxyvinyl)-3-phosphoshikimate (R03460, EC 2.5.1.19). Catalysed by 3-phosphoshikimate 1-carboxyvinyltransferase: IMZ16_07985.
7. 5-O-(1-Carboxyvinyl)-3-phosphoshikimate => Chorismate. 5-O-(1-Carboxyvinyl)-3-phosphoshikimate <=> Chorismate + Orthophosphate (R01714, EC 4.2.3.5). Catalysed by chorismate synthase: aroC (IMZ16_04935).

## Serine biosynthesis, glycerate-3P => serine (module M00020, partly present)
1. 3-Phospho-D-glycerate <=> 3-Phosphonooxypyruvate. 3-Phospho-D-glycerate + NAD+ <=> 3-Phosphonooxypyruvate + NADH + H+ (R01513, EC 1.1.1.95). Catalysed by D-3-phosphoglycerate dehydrogenase / 2-oxoglutarate reductase: IMZ16_00895, IMZ16_05680.
2. 3-Phosphonooxypyruvate <=> O-Phospho-L-serine. O-Phospho-L-serine + 2-Oxoglutarate <=> 3-Phosphonooxypyruvate + L-Glutamate (R04173, EC 2.6.1.52). Catalysed by phosphoserine aminotransferase: serC (IMZ16_00900).
3. O-Phospho-L-serine => L-Serine. Reaction R00582.

## Formaldehyde assimilation, ribulose monophosphate pathway (module M00345, partly present)
1. D-Ribulose 5-phosphate + Formaldehyde <=> D-arabino-Hex-3-ulose 6-phosphate. Reaction R05338.
2. D-arabino-Hex-3-ulose 6-phosphate <=> D-Fructose 6-phosphate. Reaction R05339.
3. D-Fructose 6-phosphate <=> D-Fructose 1,6-bisphosphate. ATP + D-Fructose 6-phosphate <=> ADP + D-Fructose 1,6-bisphosphate (R00756, EC 2.7.1.11). Catalysed by 6-phosphofructokinase 1: pfkA (IMZ16_08770).
4. D-Fructose 1,6-bisphosphate <=> D-Glyceraldehyde 3-phosphate. D-Fructose 1,6-bisphosphate <=> Glycerone phosphate + D-Glyceraldehyde 3-phosphate (R01068, EC 4.1.2.13). Catalysed by fructose-bisphosphate aldolase, class II: fbaA (IMZ16_06155).

## Further reactions
  3-Methyl-2-oxobutanoic acid <=> L-Valine. L-Valine + 2-Oxoglutarate <=> 3-Methyl-2-oxobutanoic acid + L-Glutamate (R01214, EC 2.6.1.42). Catalysed by branched-chain amino acid aminotransferase: IMZ16_00880.
  (S)-3-Methyl-2-oxopentanoic acid <=> L-Isoleucine. L-Isoleucine + 2-Oxoglutarate <=> (S)-3-Methyl-2-oxopentanoic acid + L-Glutamate (R02199, EC 2.6.1.42). Catalysed by branched-chain amino acid aminotransferase: IMZ16_00880.
  L-Cystathionine => L-Homocysteine. L-Cystathionine + H2O <=> L-Homocysteine + Ammonia + Pyruvate (R01286, EC 4.4.1.13). Catalysed by cysteine-S-conjugate beta-lyase: IMZ16_09905.
  L-Homocysteine => L-Methionine. 5-Methyltetrahydrofolate + L-Homocysteine <=> Tetrahydrofolate + L-Methionine (R00946, EC 2.1.1.13). Catalysed by 5-methyltetrahydrofolate--homocysteine methyltransferase: metH (IMZ16_05030), IMZ16_05035.
  N-Acetyl-L-glutamate 5-semialdehyde => N-Acetylornithine. N-Acetylornithine + 2-Oxoglutarate <=> N-Acetyl-L-glutamate 5-semialdehyde + L-Glutamate (R02283, EC 2.6.1.11). Catalysed by acetylornithine/N-succinyldiaminopimelate aminotransferase: IMZ16_08895.
  L-Methionine => S-Adenosyl-L-methionine. Orthophosphate + Diphosphate + S-Adenosyl-L-methionine <=> ATP + L-Methionine + H2O (R00177, EC 2.5.1.6). Catalysed by S-adenosylmethionine synthetase: IMZ16_05630.
  (S)-1-Pyrroline-5-carboxylate => L-Proline. L-Proline + NADP+ <=> (S)-1-Pyrroline-5-carboxylate + NADPH + H+ (R01251, EC 1.5.1.2). Catalysed by pyrroline-5-carboxylate reductase: proC (IMZ16_06305).
  Chorismate <=> Prephenate (R01715, EC 5.4.99.5). Catalysed by chorismate mutase: IMZ16_00830.
  Phenylpyruvate => L-Phenylalanine. L-Phenylalanine + 2-Oxoglutarate <=> Phenylpyruvate + L-Glutamate (R00694, EC 2.6.1.1). Catalysed by aspartate aminotransferase: IMZ16_04420.
  3-(4-Hydroxyphenyl)pyruvate => L-Tyrosine. L-Tyrosine + 2-Oxoglutarate <=> 3-(4-Hydroxyphenyl)pyruvate + L-Glutamate (R00734, EC 2.6.1.1). Catalysed by aspartate aminotransferase: IMZ16_04420.
  L-Serine => O-Acetyl-L-serine. L-Serine + Acetyl-CoA <=> O-Acetyl-L-serine + CoA (R00586, EC 2.3.1.30). Catalysed by serine O-acetyltransferase: IMZ16_07425.
  L-Serine + L-Homocysteine => L-Cystathionine. L-Serine + L-Homocysteine <=> L-Cystathionine + H2O (R01290, EC 4.2.1.22). Catalysed by cystathionine beta-synthase: IMZ16_09195, IMZ16_10140.
  D-Ribose 5-phosphate => 5-Phospho-alpha-D-ribose 1-diphosphate. ATP + D-Ribose 5-phosphate <=> AMP + 5-Phospho-alpha-D-ribose 1-diphosphate (R01049, EC 2.7.6.1). Catalysed by ribose-phosphate pyrophosphokinase: IMZ16_06735.
  L-Aspartate <=> Oxaloacetate. L-Aspartate + 2-Oxoglutarate <=> Oxaloacetate + L-Glutamate (R00355, EC 2.6.1.1). Catalysed by aspartate aminotransferase: IMZ16_04420.
  L-Aspartate => L-Asparagine. ATP + L-Aspartate + Ammonia <=> AMP + Diphosphate + L-Asparagine (R00483, EC 6.3.1.1). Catalysed by aspartate--ammonia ligase: IMZ16_01205.
  L-Aspartate => L-Asparagine. ATP + L-Aspartate + L-Glutamine + H2O <=> AMP + Diphosphate + L-Asparagine + L-Glutamate (R00578, EC 6.3.5.4). Catalysed by asparagine synthase (glutamine-hydrolysing): asnB (IMZ16_07480).
  L-Glutamate => L-Glutamine. ATP + L-Glutamate + Ammonia <=> ADP + Orthophosphate + L-Glutamine (R00253, EC 6.3.1.2). Catalysed by glutamine synthetase: IMZ16_07275.
  Glycine <=> L-Serine. 5,10-Methylenetetrahydrofolate + Glycine + H2O <=> Tetrahydrofolate + L-Serine (R00945, EC 2.1.2.1). Catalysed by glycine hydroxymethyltransferase: IMZ16_09035.
  L-Serine => Pyruvate. L-Serine <=> Pyruvate + Ammonia (R00220, EC 4.3.1.17). Catalysed by L-serine dehydratase: IMZ16_02550.
  (S)-1-Pyrroline-5-carboxylate => L-Proline. L-Proline + NAD+ <=> (S)-1-Pyrroline-5-carboxylate + NADH + H+ (R01248, EC 1.5.1.2). Catalysed by pyrroline-5-carboxylate reductase: proC.
  L-Leucine <=> 4-Methyl-2-oxopentanoate. L-Leucine + 2-Oxoglutarate <=> 4-Methyl-2-oxopentanoate + L-Glutamate (R01090, EC 2.6.1.42). Catalysed by branched-chain amino acid aminotransferase: IMZ16_00880.

## Modules complete in this genome
  Citrate cycle, first carbon oxidation, oxaloacetate => 2-oxoglutarate (M00010)
  Glycolysis, core module involving three-carbon compounds (M00002)
  PRPP biosynthesis, ribose-5P => PRPP (M00005)
  Pentose phosphate pathway, non-oxidative phase, fructose-6P => ribose-5P (M00007)
